Riboflavin metabolism in Bifidobacterium longum (strain DJO10A)
Subsystem of Path2Models BMID000000140948, a genome-scale metabolic model of Bifidobacterium longum (strain DJO10A). It holds 4 reactions and 3 genes.
The model assigns no subsystems; reactions are grouped by the KEGG pathway of their KEGG reaction, so a group may be only a fragment of its pathway. Arrows are two-way because the pipeline did not curate directions.

1. ATP:FMN adenylyltransferase, EC 2.7.7.2
   H(+) + ATP + flavin mononucleotide <=> diphosphate(3-) + FAD  (intracellular)
   Genes: BLD_1746 or MetaCyc_GJB4_1809_MONOMER
   KEGG R00161

2. ATP:riboflavin 5'-phosphotransferase, EC 2.7.1.26
   H(+) + flavin mononucleotide + ADP <=> riboflavin + ATP  (intracellular)
   Genes: BLD_1746
   KEGG R00549

3. CTP:riboflavin 5'-phosphotransferase, EC 2.7.1.161
   H(+) + CDP + flavin mononucleotide <=> riboflavin + CTP(3-)  (intracellular)
   Genes: BLD_1746
   KEGG R08574

4. FMNH2:NAD+ oxidoreductase, EC 1.5.1.-, 1.5.1.29, 1.5.1.39, 1.5.1.41, 1.5.1.42
   2 H(+) + NADH(2-) + flavin mononucleotide <=> FMNH2 + NAD(+)  (intracellular)
   Genes: MetaCyc_GJB4_1007_MONOMER
   KEGG R05705